phaeogem Phytophthora infestans: mannitol cycle
Organism: Phytophthora infestans
3 reactions and 7 genes.

1. D-Mannitol:NAD+ 2-oxidoreductase
   NAD+ + D-mannitol => keto-D-fructose + NADH + H+  (cytosol)
   Genes: PITG_19249T0 and PITG_10321T0

2. RXN-14515
   keto-D-fructose => β-D-fructofuranose  (cytosol)

3. ATP:D-fructose 6-phosphotransferase
   β-D-fructofuranose + ATP => H+ + β-D-fructofuranose 6-phosphate + ADP  (cytosol)
   Genes: (PITG_20465T0) or (PITG_20464T0) or (PITG_12315T0) or (PITG_02500T0) or (PITG_03365T0)

Genes: PITG_20465T0, PITG_20464T0, PITG_12315T0, PITG_02500T0, PITG_03365T0, PITG_19249T0, PITG_10321T0